# Exopolysaccharide biosynthesis - Legionella pneumophila subsp. pneumophila Philadelphia 1 (serogroup 1)
KEGG pathway lpn00543
Organism: Legionella pneumophila subsp. pneumophila Philadelphia 1 (serogroup 1) (Prokaryotes > Bacteria > other Gammaproteobacteria > Legionella)
Derived from the reference map by orthology, which does not show that the pathway is active here.
Class: Metabolism > Glycan biosynthesis and metabolism

Genes
lpg2204: alginate O-acetylation protein [K19294]
